Generic genome-scale metabolic model of Homo sapiens (QuantitativeBiology/ai-hackathon-humangem): Heparan sulfate degradation
Organism: Homo sapiens
30 reactions and 13 genes.

reaction | equation | compartment | EC | gene rule | PMID
heparanase (heparan sulfate proteoglycan) | H2O + heparan sulfate proteoglycan => [protein]-L-serine + heparan sulfate, free chain | lysosome | 3.2.1.166 | HPSE2 or HPSE | -
glucosamine (N-acetyl)-6-sulfatase (heparan sulfate, free chain) | H2O + heparan sulfate, free chain => H+ + heparan sulfate, degradation product 1 + sulfate | lysosome | 3.1.6.14 | GNS | -
N-sulfoglucosamine sulfohydrolase (heparan sulfate, degradation product 1) | H2O + heparan sulfate, degradation product 1 => H+ + heparan sulfate, degradation product 2 + sulfate | lysosome | 3.10.1.1 | SGSH | -
heparan-alpha-glucosaminide N-acetyltransferase (acetyl-CoA) | acetyl-CoA [cytosol] + heparan sulfate, degradation product 2 [lysosome] => CoA [cytosol] + H+ [lysosome] + heparan sulfate, degradation product 3 [lysosome] | several | 2.3.1.78 | HGSNAT | -
N-acetyl-alpha-glucosaminidase (heparan sulfate, degradation product 3) | H2O + heparan sulfate, degradation product 3 => heparan sulfate, degradation product 4 + N-acetylglucosamine | lysosome | 3.2.1.50 | NAGLU | -
alpha-L-iduronidase (heparan sulfate, degradation product 4) | H2O + heparan sulfate, degradation product 4 => heparan sulfate, degradation product 5 + L-iduronic acid | lysosome | 3.2.1.76 | IDUA | -
glucosamine (N-acetyl)-6-sulfatase (heparan sulfate, degradation product 5) | H2O + heparan sulfate, degradation product 5 => H+ + heparan sulfate, degradation product 6 + sulfate | lysosome | 3.1.6.14 | GNS | -
N-sulfoglucosamine sulfohydrolase (heparan sulfate, degradation product 6) | H2O + heparan sulfate, degradation product 6 => H+ + heparan sulfate, degradation product 7 + sulfate | lysosome | 3.10.1.1 | SGSH | -
heparan-alpha-glucosaminide N-acetyltransferase (acetyl-CoA) | acetyl-CoA [cytosol] + heparan sulfate, degradation product 7 [lysosome] => CoA [cytosol] + H+ [lysosome] + heparan sulfate, degradation product 8 [lysosome] | several | 2.3.1.78 | HGSNAT | -
N-acetyl-alpha-glucosaminidase (heparan sulfate, degradation product 8) | H2O + heparan sulfate, degradation product 8 => heparan sulfate, degradation product 9 + N-acetylglucosamine | lysosome | 3.2.1.50 | NAGLU | -
beta-glucuronidase (heparan sulfate, degradation product 9) | H2O + heparan sulfate, degradation product 9 => glucuronate + heparan sulfate, degradation product 10 | lysosome | 3.2.1.31 | KL or GUSB | -
heparan sulfate, degradation product 10 hydrolysis | H2O + heparan sulfate, degradation product 10 => H+ + heparan sulfate, degradation product 11 + sulfate | lysosome | - | - | -
glucosamine (N-acetyl)-6-sulfatase (heparan sulfate, degradation product 11) | H2O + heparan sulfate, degradation product 11 => H+ + heparan sulfate, degradation product 12 + sulfate | lysosome | 3.1.6.14 | GNS | -
N-sulfoglucosamine sulfohydrolase (heparan sulfate, degradation product 12) | H2O + heparan sulfate, degradation product 12 => H+ + heparan sulfate, degradation product 13 + sulfate | lysosome | 3.10.1.1 | SGSH | -
heparan-alpha-glucosaminide N-acetyltransferase (acetyl-CoA) | acetyl-CoA [cytosol] + heparan sulfate, degradation product 13 [lysosome] => CoA [cytosol] + H+ [lysosome] + heparan sulfate, degradation product 14 [lysosome] | several | 2.3.1.78 | HGSNAT | -
N-acetyl-alpha-glucosaminidase (heparan sulfate, degradation product 14) | H2O + heparan sulfate, degradation product 14 => heparan sulfate, degradation product 15 + N-acetylglucosamine | lysosome | 3.2.1.50 | NAGLU | -
iduronate 2-sulfatase (heparan sulfate, degradation product 15) | H2O + heparan sulfate, degradation product 15 => H+ + heparan sulfate, degradation product 16 + sulfate | lysosome | 3.1.6.13 | IDS | -
alpha-L-iduronidase (heparan sulfate, degradation product 16) | H2O + heparan sulfate, degradation product 16 => heparan sulfate, degradation product 17 + L-iduronic acid | lysosome | 3.2.1.76 | IDUA | -
heparan sulfate, degradation product 17 hydrolysis | H2O + heparan sulfate, degradation product 17 => H+ + heparan sulfate, degradation product 18 + sulfate | lysosome | - | - | -
N-sulfoglucosamine sulfohydrolase (heparan sulfate, degradation product 18) | H2O + heparan sulfate, degradation product 18 => H+ + heparan sulfate, degradation product 19 + sulfate | lysosome | 3.10.1.1 | SGSH | -
heparan-alpha-glucosaminide N-acetyltransferase (acetyl-CoA) | acetyl-CoA [cytosol] + heparan sulfate, degradation product 19 [lysosome] => CoA [cytosol] + H+ [lysosome] + heparan sulfate, degradation product 20 [lysosome] | several | 2.3.1.78 | HGSNAT | -
N-acetyl-alpha-glucosaminidase (heparan sulfate, degradation product 20) | H2O + heparan sulfate, degradation product 20 => heparan sulfate, degradation product 21 + N-acetylglucosamine | lysosome | 3.2.1.50 | NAGLU | -
iduronate 2-sulfatase (heparan sulfate, degradation product 21) | H2O + heparan sulfate, degradation product 21 => H+ + heparan sulfate, degradation product 22 + sulfate | lysosome | 3.1.6.13 | IDS | -
alpha-L-iduronidase (heparan sulfate, degradation product 22) | H2O + heparan sulfate, degradation product 22 => heparan sulfate, degradation product 23 + L-iduronic acid | lysosome | 3.2.1.76 | IDUA | -
heparan sulfate, degradation product 23 hydrolysis | H2O + heparan sulfate, degradation product 23 => H+ + heparan sulfate, degradation product 24 + sulfate | lysosome | - | - | -
N-acetyl-alpha-glucosaminidase (heparan sulfate, degradation product 24) | H2O + heparan sulfate, degradation product 24 => heparan sulfate, degradation product 25 + N-acetylglucosamine | lysosome | 3.2.1.50 | NAGLU | -
heparan sulfate, degradation product 25 hydrolysis | 3 H2O + heparan sulfate, degradation product 25 => D-xylose + 2 galactose + glucuronate | lysosome | - | - | -
beta-glucuronidase (hyaluronate) | H2O + hyaluronate => glucuronate + hyaluronan degradation product 1 | lysosome | 3.2.1.31 | KL or GUSB | -
beta-N-acetylhexosaminidase (hyaluronan degradation product 1) | H2O + hyaluronan degradation product 1 => hyaluronan biosynthesis, precursor 1 + N-acetylglucosamine | lysosome | 3.2.1.52 | HEXB or HEXD or HEXA | -
glucuronidase beta (hyaluronan biosynthesis, precursor 1) | 2 H2O + hyaluronan biosynthesis, precursor 1 => glucuronate + N-acetylglucosamine | lysosome | 3.2.1.31 | GUSB | -

Genes: HPSE2, HPSE, GNS, SGSH, HGSNAT, NAGLU, IDUA, KL, GUSB, IDS, HEXB, HEXD, HEXA